One subsystem of Cellulomonas_0 (cgj-tang/MAMBO_MCMC_run), a genome-scale metabolic model of an organism or community that the file does not name: 11 reactions and 10 genes.
The model file names no subsystems; reactions are grouped by the subsystem or pathway that their identifiers have in BiGG, VMH, KEGG or MetaCyc, so a group may be only a fragment of its pathway.

1. Acetyl-CoA:D-glucosamine-1-phosphate N-acetyltransferase, EC 2.3.1.157
   Acetyl-CoA + D-Glucosamine1-phosphate => CoA + H+ + N-Acetyl-D-glucosamine1-phosphate  (cytosol_0)
   Genes: (kb|g.1537.peg.1712) and (kb|g.1537.peg.1712)

2. UTP:N-acetyl-alpha-D-glucosamine-1-phosphate uridylyltransferase, EC 2.7.7.23
   UTP + N-Acetyl-D-glucosamine1-phosphate <=> PPi + UDP-N-acetylglucosamine  (cytosol_0)
   Genes: (kb|g.1537.peg.1712) and (kb|g.1537.peg.1712)

3. Phosphoenolpyruvate:UDP-N-acetyl-D-glucosamine, EC 2.5.1.7
   UDP-N-acetylglucosamine + Phosphoenolpyruvate <=> Phosphate + H+ + UDP-N-acetylglucosamine enolpyruvate  (cytosol_0)
   Genes: kb|g.1537.peg.2407

4. UDP-N-acetylmuramate:NADP+ oxidoreductase, EC 1.1.1.158, 1.3.1.98
   NADP + UDP-MurNAc <=> NADPH + H+ + UDP-N-acetylglucosamine enolpyruvate  (cytosol_0)
   Genes: kb|g.1537.peg.2339

5. UDP-N-acetyl-D-glucosamine 4-epimerase, EC 5.1.3.2, 5.1.3.7
   UDP-N-acetylglucosamine <=> UDP-N-acetyl-D-galactosamine  (cytosol_0)
   Genes: (kb|g.1537.peg.3060) or (kb|g.1537.peg.1460)

6. UDP-N-acetyl-D-glucosamine 2-epimerase, EC 3.2.1.183, 5.1.3.14
   H2O + UDP-N-acetylglucosamine => UDP + N-Acetyl-D-mannosamine  (cytosol_0)
   Genes: kb|g.1537.peg.671

7. N-Acyl-D-glucosamine 2-epimerase, EC 2.7.1.59, 5.1.3.8
   N-Acetyl-D-glucosamine <=> N-Acetyl-D-mannosamine  (cytosol_0)
   Genes: kb|g.1537.peg.1735

8. UDP-N-acetyl-D-glucosamine 2-epimerase, EC 5.1.3.14
   UDP-N-acetylglucosamine <=> UDP-N-acetyl-D-mannosamine  (cytosol_0)
   Genes: kb|g.1537.peg.671

9. D-Glucosamine 1-phosphate 1,6-phosphomutase, EC 5.4.2.10
   D-Glucosamine1-phosphate <=> D-Glucosamine phosphate  (cytosol_0)
   Genes: kb|g.1537.peg.24

10. N-Acetyl-D-glucosamine-6-phosphate amidohydrolase, EC 3.5.1.25
   H2O + N-Acetyl-D-glucosamine 6-phosphate <=> Acetate + D-Glucosamine phosphate  (cytosol_0)
   Genes: kb|g.1537.peg.1309

11. Hexosaminidase, EC 3.2.1.52
   H2O + Chitobiose => 2 N-Acetyl-D-glucosamine  (cytosol_0)
   Genes: kb|g.1537.peg.2749

Subsystem: Amino sugar and nucleotide sugar metabolism